R_gnavus (DriesClose/Validation-PaRMMoSaHN): pyruvate fermentation to (R)-acetoin I
Organism: an organism or community that the file does not name
8 reactions and 3 genes.

1. (R)-Acetoin:NAD+ oxidoreductase, EC 1.1.1.303
   NAD + (-)-acetoin <=> H+ + NADH + DTYL  (cytosol)
   Genes: BPNJPA_12310

2. pyruvate:pyruvate acetaldehydetransferase (decarboxylating), EC 2.2.1.6, 4.1.3.18
   H+ + 2 Pyruvate => CO2 + ALCTT  (cytosol)
   Genes: BPNJPA_04755 or BPNJPA_09125

3. 2-Acetolactate pyruvate-lyase (carboxylating), EC 2.2.1.6, 4.1.3.18
   ALCTT + TPP <=> Pyruvate + 2-Hydroxyethyl-ThPP  (cytosol)
   Genes: BPNJPA_04755 or BPNJPA_09125

4. pyruvate:thiamin diphosphate acetaldehydetransferase (decarboxylating), EC 2.2.1.6, 4.1.3.18
   H+ + Pyruvate + TPP => CO2 + 2-Hydroxyethyl-ThPP  (cytosol)
   Genes: BPNJPA_04755 or BPNJPA_09125

5. (S)-2-Aceto-2-hydroxybutanoate pyruvate-lyase (carboxylating), EC 2.2.1.6, 4.1.3.18
   2-Hydroxyethyl-ThPP + 2-Oxobutyrate <=> TPP + 2-Aceto-2-hydroxybutanoate  (cytosol)
   Genes: BPNJPA_04755 or BPNJPA_09125

6. (S)-2-Acetolactate pyruvate-lyase (carboxylating), EC 2.2.1.6, 4.1.3.18
   TPP + (2S)-2-hydroxy-2-methyl-3-oxobutanoate <=> Pyruvate + 2-Hydroxyethyl-ThPP  (cytosol)
   Genes: BPNJPA_04755 or BPNJPA_09125

7. pyruvate:2-oxobutanoate acetaldehydetransferase (decarboxylating), EC 2.2.1.6, 4.1.3.18
   H+ + Pyruvate + 2-Oxobutyrate => CO2 + 2-Aceto-2-hydroxybutanoate  (cytosol)
   Genes: BPNJPA_04755 or BPNJPA_09125

8. pyruvate:pyruvate acetaldehydetransferase (decarboxylating), EC 2.2.1.6, 4.1.3.18
   H+ + 2 Pyruvate => CO2 + (2S)-2-hydroxy-2-methyl-3-oxobutanoate  (cytosol)
   Genes: BPNJPA_04755 or BPNJPA_09125

Genes: BPNJPA_04755, BPNJPA_09125, BPNJPA_12310